A KEGG organism pathway
Organism: Escherichia coli O55:H7 RM12579 (EPEC) (Prokaryotes > Bacteria > Enterobacteria > Escherichia)
The steps and any description are KEGG's general ones. This genome's genes are matched to them by orthology.
Only part of this genome's gene assignments is listed here.

## Reactions
* L-Tryptophan => Indole. L-Tryptophan + H2O <=> Indole + Pyruvate + Ammonia (R00673, EC 4.1.99.1). Catalysed by tryptophanase: tnaA (ECO55CA74_21605).
* 3-Hydroxyanthranilate => Cinnavalininate. 2 3-Hydroxyanthranilate + 4 Oxygen <=> Cinnavalininate + 2 Superoxide + 2 Hydrogen peroxide + 2 H+ (R02670, EC 1.11.1.21, 1.11.1.6). Catalysed by catalase: katE (ECO55CA74_10455); catalase-peroxidase: ECO55CA74_22800.
* 2-Oxoadipate => Glutaryl-CoA. 2-Oxoadipate + CoA + NAD+ <=> Glutaryl-CoA + CO2 + NADH + H+ (R01933, EC 1.2.1.-). Catalysed by dihydrolipoyl dehydrogenase: ECO55CA74_00570; 2-oxoglutarate dehydrogenase E2 component (dihydrolipoamide succinyltransferase): ECO55CA74_04290.
* Crotonoyl-CoA => (S)-3-Hydroxybutanoyl-CoA. (S)-3-Hydroxybutanoyl-CoA <=> Crotonoyl-CoA + H2O (R03026, EC 4.2.1.17). Catalysed by 3-hydroxyacyl-CoA dehydrogenase / enoyl-CoA hydratase / 3-hydroxybutyryl-CoA epimerase: fadJ (ECO55CA74_14265); 3-hydroxyacyl-CoA dehydrogenase / enoyl-CoA hydratase / 3-hydroxybutyryl-CoA epimerase / enoyl-CoA isomerase: fadB (ECO55CA74_22265).
* (S)-3-Hydroxybutanoyl-CoA => Acetoacetyl-CoA. (S)-3-Hydroxybutanoyl-CoA + NAD+ <=> Acetoacetyl-CoA + NADH + H+ (R01975, EC 1.1.1.35). Catalysed by 3-hydroxyacyl-CoA dehydrogenase / enoyl-CoA hydratase / 3-hydroxybutyryl-CoA epimerase: fadJ; 3-hydroxyacyl-CoA dehydrogenase / enoyl-CoA hydratase / 3-hydroxybutyryl-CoA epimerase / enoyl-CoA isomerase: fadB.
* Acetoacetyl-CoA => Acetyl-CoA. 2 Acetyl-CoA <=> CoA + Acetoacetyl-CoA (R00238, EC 2.3.1.9). Catalysed by acetyl-CoA C-acetyltransferase: ECO55CA74_16675.

Name of this pathway: Tryptophan metabolism - Escherichia coli O55:H7 RM12579 (EPEC)
KEGG pathway elr00380
Class: Metabolism > Amino acid metabolism
